Bifidobacterium longum infantis ATCC 15697 (SysBioengLab/iLR578): Aminosugar metabolism
Organism: Bifidobacterium longum subsp. infantis
7 reactions and 9 genes.

reaction | equation | compartment | EC | gene rule | PMID
N-Acetylglucosamine-6-Phosphate Deacetylase | N-acetyl-D-glucosamine 6-phosphate(2-) + Water => acetate + D-Glucosamine 6-phosphate | cytosol | 3.5.1.25 | Blon_0882 | -
Glucosamine-6-Phosphate Deaminase | D-Glucosamine 6-phosphate + Water => D-Fructose 6-phosphate + Ammonium | cytosol | 3.5.99.6 | Blon_0881 | -
Glutamine-Fructose-6-Phosphate Transaminase | D-Fructose 6-phosphate + L-glutamine => D-Glucosamine 6-phosphate + L-glutamate(1-) | cytosol | 2.6.1.16 | Blon_2018 | -
UDP-N-Acetylglucosamine Diphosphorylase | N-Acetyl-D-glucosamine 1-phosphate + proton + UTP => Diphosphate + UDP-N-acetyl-alpha-D-glucosamine(2-) | cytosol | 2.7.7.23 | Blon_1727 | -
UDP-N-Acetylglucosamine 4-Epimerase | UDP-N-acetyl-alpha-D-glucosamine(2-) <=> UDP-N-acetyl-D-galactosamine(2-) | cytosol | 5.1.3.7 | Blon_2171 or Blon_0538 or Blon_0626 | -
UDP-N-acetylglucosamine 1-carboxyvinyltransferase (EC 2.5.1.7) | Phosphoenolpyruvate + UDP-N-acetyl-alpha-D-glucosamine(2-) <=> hydrogenphosphate + UDP-N-acetyl-3-O-(1-carboxyvinyl)-D-glucosamine | cytosol | 2.5.1.7 | Blon_2321 | -
UDPgalactopyranose mutase | UDP-D-galactose(2-) => UDP-D-galacto-1,4-furanose | cytosol | 5.4.99.9 | Blon_2376 | -

Genes: Blon_0882, Blon_0881, Blon_2018, Blon_2171, Blon_0538, Blon_0626, Blon_2321, Blon_1727, Blon_2376